AGORA2 Salmonella enterica subsp enterica serovar Newport str SL317: Zeatin biosynthesis
Organism: Salmonella enterica subsp enterica serovar Newport str SL317
3 reactions and 3 genes.

- ATP + Dimethylallyl diphosphate + H+ <=> Isopentenyladenosine-5-triphosphate + Diphosphate in the cytosol. 2-Isopentenyl-diphosphate:ATP delta2-isopentenyltransferase, encoded by SNSL317_RS12225 or WP_000764711.1.
- O-Acetyl-L-serine + trans-Zeatin <=> Acetate + H+ + Lupinate in the cytosol. O-Acetyl-L-serine acetate-lyase (adding N6-substituted adenine), encoded by WP_001109233.1.
- ADP + Dimethylallyl diphosphate + H+ <=> Isopnetenyladenosine-5-diphosphate + Diphosphate in the cytosol. 2-Isopentenyl-diphosphate:ADP delta2-isopentenyltransferase, encoded by SNSL317_RS12225 or WP_000764711.1.